ethylene biosynthesis I (plants) in an organism or community that the file does not name
Subsystem of Soybean_GSMM (LucianaMartins26/DielModels), a genome-scale metabolic model of an organism or community that the file does not name. It holds 3 reactions and 62 genes.
The model file names no subsystems; reactions are grouped by the subsystem or pathway that their identifiers have in BiGG, VMH, KEGG or MetaCyc, so a group may be only a fragment of its pathway.

1. S-Adenosyl-L-methionine methylthioadenosine-lyase
   S-adenosyl-L-methionine => S-methyl-5'-thioadenosine + 1-aminocyclopropane-1-carboxylate + H+  (cytosol)
   Genes: GN7V-41934 or GN7V-42854 or GN7V-44163 or GN7V-44777 or GN7V-45442 or GN7V-45712 or GN7V-45744 or GN7V-46157 or GN7V-46397 or GN7V-46491 or GN7V-47827 or GN7V-50050 or GN7V-50768 or GN7V-51576 or GN7V-53958 or GN7V-54181 or GN7V-57285 or GN7V-57569 or GN7V-61813 or GN7V-61870 or GN7V-62902 or GN7V-64506

2. 1-aminocyclopropane-1-carboxylate oxygenase (ethylene-forming)
   L-ascorbate + 1-aminocyclopropane-1-carboxylate + oxygen + H+ => CO2 + ethylene + hydrogen cyanide + L-dehydro-ascorbate + 2 H2O  (cytosol)
   Genes: GN7V-45017 or GN7V-58038 or GN7V-64727 or GN7V-65423 or GN7V-66287 or GN7V-42018 or GN7V-42108 or GN7V-42335 or GN7V-42568 or GN7V-42715 or GN7V-44191 or GN7V-45921 or GN7V-49782 or GN7V-50842 or GN7V-52271 or GN7V-53598 or GN7V-55020 or GN7V-55362 or GN7V-55864 or GN7V-56654 or GN7V-57054 or GN7V-58111 or GN7V-60386 or GN7V-60555 or GN7V-62050 or GN7V-63094 or GN7V-63652 or GN7V-63807

3. ATP:L-methione S-adenosyltransferase
   ATP + L-Methionine + H2O => diphosphate + phosphate + S-adenosyl-L-methionine  (cytosol)
   Genes: GN7V-62775 or GN7V-59454 or GN7V-52426 or GN7V-42084 or GN7V-62538 or GN7V-56152 or GN7V-58549 or GN7V-48603 or GN7V-60338 or GN7V-52739 or GN7V-54380 or GN7V-60432

Genes: GN7V-41934, GN7V-42854, GN7V-44163, GN7V-44777, GN7V-45442, GN7V-45712, GN7V-45744, GN7V-46157, GN7V-46397, GN7V-46491, GN7V-47827, GN7V-50050, GN7V-50768, GN7V-51576, GN7V-53958, GN7V-54181, GN7V-57285, GN7V-57569, GN7V-61813, GN7V-61870, GN7V-62902, GN7V-64506, GN7V-45017, GN7V-58038, GN7V-64727, GN7V-65423, GN7V-66287, GN7V-42018, GN7V-42108, GN7V-42335, GN7V-42568, GN7V-42715, GN7V-44191, GN7V-45921, GN7V-49782, GN7V-50842, GN7V-52271, GN7V-53598, GN7V-55020, GN7V-55362, GN7V-55864, GN7V-56654, GN7V-57054, GN7V-58111, GN7V-60386, GN7V-60555, GN7V-62050, GN7V-63094, GN7V-63652, GN7V-63807, GN7V-62775, GN7V-59454, GN7V-52426, GN7V-42084, GN7V-62538, GN7V-56152, GN7V-58549, GN7V-48603, GN7V-60338, GN7V-52739, GN7V-54380, GN7V-60432